One subsystem of Path2Models BMID000000140911, a genome-scale metabolic model of Haloarcula hispanica (strain ATCC 33960 / DSM 4426 / JCM 8911 / NBRC 102182 / NCIMB 2187 / VKM B-1755): 11 reactions and 34 genes.
The model assigns no subsystems; reactions are grouped by the KEGG pathway of their KEGG reaction, so a group may be only a fragment of its pathway. Arrows are two-way because the pipeline did not curate directions.

1. L-Phenylalanine:2-oxoglutarate aminotransferase, EC 2.6.1.1, 2.6.1.24, 2.6.1.42, 2.6.1.5, 2.6.1.57, 2.6.1.58, 2.6.1.60, 2.6.1.7, 2.6.1.9
   2-oxoglutarate + L-phenylalanine <=> keto-phenylpyruvate + L-glutamate  (intracellular)
   Genes: hisC [HAH_1112] or HAH_RS03480 [HAH_0715] or HAH_RS09780 [HAH_2018] or HAH_RS16610 [HAH_4320] or MetaCyc_GIY3_298_MONOMER or MetaCyc_GIY3_1340_MONOMER or MetaCyc_GIY3_1841_MONOMER or MetaCyc_GIY3_714_MONOMER or MetaCyc_GIY3_2014_MONOMER or MetaCyc_GIY3_3419_MONOMER
   KEGG R00694

2. L-phenylalanine:NAD+ oxidoreductase (deaminating), EC 1.4.1.20, 1.4.1.9
   H2O + NAD(+) + L-phenylalanine <=> H(+) + NADH(2-) + NH4(+) + keto-phenylpyruvate  (intracellular)
   Genes: HAH_RS03480 [HAH_0715] or hisC [HAH_1112] or HAH_RS09780 [HAH_2018] or HAH_RS16610 [HAH_4320]
   KEGG R00688

3. (S)-3-hydroxyacyl-CoA:NAD+ oxidoreductase, EC 1.1.1.157, 1.1.1.35
   H(+) + NADH(2-) + 3-oxoadipyl-CoA(5-) <=> 3-hydroxyadipyl-CoA + NAD(+)  (intracellular)
   Genes: HAH_RS04900 [HAH_1008] or HAH_RS06895 [HAH_1418] or HAH_RS16775 [HAH_4353] or MetaCyc_GIY3_1007_MONOMER or MetaCyc_GIY3_1416_MONOMER or MetaCyc_GIY3_1685_MONOMER or MetaCyc_GIY3_2483_MONOMER or MetaCyc_GIY3_3452_MONOMER
   KEGG R06941

4. Phenylethylalcohol:NAD+ oxidoreductase, EC 1.1.1.1, 1.1.1.90
   H(+) + NADH(2-) + phenylacetaldehyde <=> 2-phenylethanol + NAD(+)  (intracellular)
   Genes: MetaCyc_GIY3_3826_MONOMER or MetaCyc_GIY3_940_MONOMER or MetaCyc_GIY3_1888_MONOMER or MetaCyc_GIY3_1973_MONOMER or MetaCyc_GIY3_3709_MONOMER or MetaCyc_GIY3_3831_MONOMER or MetaCyc_GIY3_3841_MONOMER
   KEGG R02611

5. 2-phenylacetamide amidohydrolase, EC 3.5.1.4
   H(+) + H2O + 2-phenylacetamide <=> H(+) + NH4(+) + phenylacetate  (intracellular)
   Genes: HAH_RS17100 [HAH_4420]
   KEGG R02540

6. L-Phenylalanine:oxygen oxidoreductase (deaminating), EC 1.4.3.2
   H2O + dioxygen + L-phenylalanine <=> NH4(+) + keto-phenylpyruvate + hydrogen peroxide  (intracellular)
   Genes: HAH_RS03480 [HAH_0715] or hisC [HAH_1112] or HAH_RS09780 [HAH_2018] or HAH_RS16610 [HAH_4320]
   KEGG R00689

7. L-phenylalanine:pyruvate aminotransferase, EC 2.6.1.58
   pyruvate + L-phenylalanine <=> keto-phenylpyruvate + L-alanine zwitterion  (intracellular)
   Genes: HAH_RS03480 [HAH_0715] or hisC [HAH_1112] or HAH_RS09780 [HAH_2018] or HAH_RS16610 [HAH_4320]
   KEGG R00692

8. Phenylacetate:CoA ligase, EC 6.2.1.-, 6.2.1.30
   diphosphate(3-) + AMP + phenylacetyl-CoA(4-) <=> CoA + ATP + phenylacetate  (intracellular)
   Genes: paaK [HAH_4357] or MetaCyc_GIY3_3456_MONOMER
   KEGG R02539

9. phenylacetyl-CoA:oxygen oxidoreductase (1,2-epoxidizing), EC 1.14.13.149
   H2O + 2-(1,2-epoxy-1,2-dihydrophenyl)acetyl-CoA + NADP(+) <=> H(+) + dioxygen + phenylacetyl-CoA(4-) + NADPH  (intracellular)
   Genes: paaC [HAH_4363] or HAH_4364 or paaA [HAH_4365] or MetaCyc_GIY3_3464_MONOMER
   KEGG R09838

10. L-Phenylalanine:oxygen 2-oxidoreductase (decarboxylating), EC 1.11.1.21, 1.11.1.7
   dioxygen + L-phenylalanine <=> CO(2) + 2-phenylacetamide  (intracellular)
   Genes: katG [HAH_1773]
   KEGG R00698

11. S-Adenosyl-L-methionine:caffeoyl-CoA 3-O-methyltransferase, EC 2.1.1.104
   H(+) + S-adenosyl-L-homocysteine + feruloyl-CoA <=> S-adenosyl-L-methionine + caffeoyl-CoA  (intracellular)
   Genes: MetaCyc_GIY3_1848_MONOMER
   KEGG R01942

Genes: paaK, MetaCyc_GIY3_3456_MONOMER, hisC, HAH_RS03480, HAH_RS09780, HAH_RS16610, MetaCyc_GIY3_298_MONOMER, MetaCyc_GIY3_1340_MONOMER, MetaCyc_GIY3_1841_MONOMER, MetaCyc_GIY3_714_MONOMER, MetaCyc_GIY3_2014_MONOMER, MetaCyc_GIY3_3419_MONOMER, HAH_RS17100, katG, paaC, HAH_4364, paaA, MetaCyc_GIY3_3464_MONOMER, HAH_RS04900, HAH_RS06895, HAH_RS16775, MetaCyc_GIY3_1007_MONOMER, MetaCyc_GIY3_1416_MONOMER, MetaCyc_GIY3_1685_MONOMER, MetaCyc_GIY3_2483_MONOMER, MetaCyc_GIY3_3452_MONOMER, MetaCyc_GIY3_3826_MONOMER, MetaCyc_GIY3_940_MONOMER, MetaCyc_GIY3_1888_MONOMER, MetaCyc_GIY3_1973_MONOMER, MetaCyc_GIY3_3709_MONOMER, MetaCyc_GIY3_3831_MONOMER, MetaCyc_GIY3_3841_MONOMER, MetaCyc_GIY3_1848_MONOMER

Subsystem: Phenylalanine metabolism